Fatty Acid Metabolism in an organism or community that the file does not name
Subsystem of Halomonas_RAST (EnuhBlaise/Halomonas-elongata-Genome-Scale-Model), a genome-scale metabolic model of an organism or community that the file does not name. It holds 15 reactions and 5 genes.
The model file names no subsystems; reactions are grouped by the subsystem or pathway that their identifiers have in BiGG, VMH, KEGG or MetaCyc, so a group may be only a fragment of its pathway.

1. PLCD
   H2O + Phosphatidyl 1D myo inositol -> 1,2-Diacyl-sn-glycerol (dihexadecanoyl, n-C16:0) + H+ + 1D-myo-Inositol 1-phosphate  (cytosol)

2. Fatty acid oxidation (tetradecanoate)
   ATP + 7 Coenzyme A + 6 Flavin adenine dinucleotide oxidized + 6 H2O + 6 Nicotinamide adenine dinucleotide + Tetradecanoate (n-C14:0) -> 7 Acetyl-CoA + AMP + 6 Flavin adenine dinucleotide reduced + 6 H+ + 6 Nicotinamide adenine dinucleotide - reduced + Diphosphate  (cytosol)
   Genes: fig_6666666_879901_peg_3266 or (fig_6666666_879901_peg_2360 and fig_6666666_879901_peg_3738)

3. Fatty acid synthase  n C80   lumped reaction, EC 2.3.1.85
   Acetyl-CoA + 8 H+ + 3 Malonyl-CoA + 6 Nicotinamide adenine dinucleotide phosphate - reduced -> 3 CO2 + 4 Coenzyme A + 2 H2O + 6 Nicotinamide adenine dinucleotide phosphate + Octanoate (n-C8:0)  (cytosol)
   Genes: fig_6666666_879901_peg_2999 and fig_6666666_879901_peg_3303

4. Fatty acid synthase  n C100, EC 2.3.1.85
   3 H+ + Malonyl-CoA + 2 Nicotinamide adenine dinucleotide phosphate - reduced + Octanoate (n-C8:0) -> CO2 + Coenzyme A + Decanoate (n-C10:0) + H2O + 2 Nicotinamide adenine dinucleotide phosphate  (cytosol)
   Genes: fig_6666666_879901_peg_2999 and fig_6666666_879901_peg_3303

5. Fatty acid synthase  n C120, EC 2.3.1.85
   Decanoate (n-C10:0) + 3 H+ + Malonyl-CoA + 2 Nicotinamide adenine dinucleotide phosphate - reduced -> CO2 + Coenzyme A + Dodecanoate (n-C12:0) + H2O + 2 Nicotinamide adenine dinucleotide phosphate  (cytosol)
   Genes: fig_6666666_879901_peg_2999 and fig_6666666_879901_peg_3303

6. Fatty acid synthase  n C140, EC 2.3.1.85
   Dodecanoate (n-C12:0) + 3 H+ + Malonyl-CoA + 2 Nicotinamide adenine dinucleotide phosphate - reduced -> CO2 + Coenzyme A + H2O + 2 Nicotinamide adenine dinucleotide phosphate + Tetradecanoate (n-C14:0)  (cytosol)
   Genes: fig_6666666_879901_peg_2999 and fig_6666666_879901_peg_3303

7. Fatty acid synthase  n C160, EC 2.3.1.85
   3 H+ + Malonyl-CoA + 2 Nicotinamide adenine dinucleotide phosphate - reduced + Tetradecanoate (n-C14:0) -> CO2 + Coenzyme A + H2O + Hexadecanoate (n-C16:0) + 2 Nicotinamide adenine dinucleotide phosphate  (cytosol)
   Genes: fig_6666666_879901_peg_2999 and fig_6666666_879901_peg_3303

8. Fatty acid oxidation (n-C16:0)
   ATP + 8 Coenzyme A + 7 Flavin adenine dinucleotide oxidized + 7 H2O + Hexadecanoate (n-C16:0) + 7 Nicotinamide adenine dinucleotide -> 8 Acetyl-CoA + AMP + 7 Flavin adenine dinucleotide reduced + 7 H+ + 7 Nicotinamide adenine dinucleotide - reduced + Diphosphate  (cytosol)
   Genes: fig_6666666_879901_peg_3266 or (fig_6666666_879901_peg_2360 and fig_6666666_879901_peg_3738)

9. Fatty acid synthase  n C180, EC 2.3.1.85
   3 H+ + Hexadecanoate (n-C16:0) + Malonyl-CoA + 2 Nicotinamide adenine dinucleotide phosphate - reduced -> CO2 + Coenzyme A + H2O + 2 Nicotinamide adenine dinucleotide phosphate + Octadecanoate (n-C18:0)  (cytosol)
   Genes: fig_6666666_879901_peg_2999 and fig_6666666_879901_peg_3303

10. Fatty acid oxidation (octadecanoate)
   ATP + 9 Coenzyme A + 8 Flavin adenine dinucleotide oxidized + 8 H2O + 8 Nicotinamide adenine dinucleotide + Octadecanoate (n-C18:0) -> 9 Acetyl-CoA + AMP + 8 Flavin adenine dinucleotide reduced + 8 H+ + 8 Nicotinamide adenine dinucleotide - reduced + Diphosphate  (cytosol)
   Genes: fig_6666666_879901_peg_3266 or (fig_6666666_879901_peg_2360 and fig_6666666_879901_peg_3738)

11. FAS200
   3 H+ + Malonyl-CoA + 2 Nicotinamide adenine dinucleotide phosphate - reduced + Octadecanoate (n-C18:0) -> CO2 + Coenzyme A + H2O + 2 Nicotinamide adenine dinucleotide phosphate + Arachidic acid  (cytosol)
   Genes: fig_6666666_879901_peg_2999 and fig_6666666_879901_peg_3303

12. Fatty acid synthase  n C181
   4 H+ + Hexadecanoate (n-C16:0) + Malonyl-CoA + 3 Nicotinamide adenine dinucleotide phosphate - reduced + O2 -> CO2 + Coenzyme A + 3 H2O + 3 Nicotinamide adenine dinucleotide phosphate + Octadecenoate (n-C18:1)  (cytosol)
   Genes: fig_6666666_879901_peg_2999 and fig_6666666_879901_peg_3303

13. FAO10
   ATP + 9 Coenzyme A + 7 Flavin adenine dinucleotide oxidized + 8 H2O + 8 Nicotinamide adenine dinucleotide + Octadecenoate (n-C18:1) -> 9 Acetyl-CoA + AMP + 7 Flavin adenine dinucleotide reduced + 8 H+ + 8 Nicotinamide adenine dinucleotide - reduced + Diphosphate  (cytosol)
   Genes: fig_6666666_879901_peg_3266

14. Fatty acid synthase  n C161
   4 H+ + Malonyl-CoA + 3 Nicotinamide adenine dinucleotide phosphate - reduced + O2 + Tetradecanoate (n-C14:0) -> CO2 + Coenzyme A + 3 H2O + Hexadecenoate (n-C16:1) + 3 Nicotinamide adenine dinucleotide phosphate  (cytosol)
   Genes: fig_6666666_879901_peg_2999 and fig_6666666_879901_peg_3303

15. FAO11
   ATP + 8 Coenzyme A + 6 Flavin adenine dinucleotide oxidized + 7 H2O + Hexadecenoate (n-C16:1) + 7 Nicotinamide adenine dinucleotide -> 8 Acetyl-CoA + AMP + 6 Flavin adenine dinucleotide reduced + 7 H+ + 7 Nicotinamide adenine dinucleotide - reduced + Diphosphate  (cytosol)
   Genes: fig_6666666_879901_peg_3266

Genes: fig_6666666_879901_peg_3266, fig_6666666_879901_peg_2360, fig_6666666_879901_peg_3738, fig_6666666_879901_peg_2999, fig_6666666_879901_peg_3303